A KEGG organism pathway
Organism: Staphylococcus shinii (Prokaryotes > Bacteria > Bacilli > Staphylococcus)
Genes are placed on KEGG's reference pathway by orthology. The organism may not use every step.
Only part of this genome's gene assignments is listed here.

Reactions
Catechol => 2-Hydroxymuconate semialdehyde. Catechol + Oxygen <=> 2-Hydroxymuconate semialdehyde (R00816, EC 1.13.11.2). Catalysed by catechol 2,3-dioxygenase: JMB28_02535, JMB28_08800.
2-Hydroxymuconate <=> gamma-Oxalocrotonate (R03966, EC 5.3.2.6). Catalysed by 4-oxalocrotonate tautomerase: JMB28_07875, JMB28_14020.
4-Methylcatechol => 2-Hydroxy-5-methyl-cis,cis-muconic semialdehyde. 4-Methylcatechol + Oxygen <=> 2-Hydroxy-5-methyl-cis,cis-muconic semialdehyde (R05295, EC 1.13.11.2). Catalysed by catechol 2,3-dioxygenase: JMB28_02535, JMB28_08800.
2-Hydroxy-5-methyl-cis,cis-muconate <=> 2-Oxo-5-methyl-cis-muconate (R05389, EC 5.3.2.6). Catalysed by 4-oxalocrotonate tautomerase: JMB28_07875, JMB28_14020.
2,3-Dihydroxytoluene => 2-Hydroxy-6-keto-2,4-heptadienoate. 2,3-Dihydroxytoluene + Oxygen <=> 2-Hydroxy-6-keto-2,4-heptadienoate (R04089, EC 1.13.11.2). Catalysed by catechol 2,3-dioxygenase: JMB28_02535, JMB28_08800.
3-Vinylcatechol => 2-Hydroxy-6-oxoocta-2,4,7-trienoate. 3-Vinylcatechol + Oxygen <=> 2-Hydroxy-6-oxoocta-2,4,7-trienoate (R05404, EC 1.13.11.2). Catalysed by catechol 2,3-dioxygenase: JMB28_02535, JMB28_08800.
1-Hydroxymethylnaphthalene => 1-Naphthaldehyde. 1-Hydroxymethylnaphthalene + NAD+ <=> 1-Naphthaldehyde + NADH + H+ (R06917, EC 1.1.1.1). Catalysed by S-(hydroxymethyl)glutathione dehydrogenase / alcohol dehydrogenase: JMB28_13660.
(2-Naphthyl)methanol => 2-Naphthaldehyde. (2-Naphthyl)methanol + NAD+ <=> 2-Naphthaldehyde + NADH + H+ (R06927, EC 1.1.1.1). Catalysed by S-(hydroxymethyl)glutathione dehydrogenase / alcohol dehydrogenase: JMB28_13660.

The pathway described above: Degradation of aromatic compounds - Staphylococcus shinii
KEGG pathway spsd01220
Class: Pathway map

Microorganisms are known to be capable of degrading diverse chemical substances including man-made chemicals in the environment that are mostly aromatic compounds. This diagram illustrates combination patterns of reaction modules for biodegradation of aromatic compounds, consisting of three main types of ring dihydroxylation modules, followed by meta- or ortho-cleavage modules, together with an optional preprocessing module for converting methyl group to carboxyl group on the aromatic ring.
